Organism: Saccharomyces cerevisiae
Category: Metabolite Pathway / Metabolic

## Description
The biosynthesis of cardiolipin (CL) begins in the endoplasmic reticulum. Glycerone phosphate interacts with an NADPH resulting in the release of NADP and glycerol 3-phosphate. Glycerol 3-phosphate reacts with glycerol-3-phosphate O-acyltransferase resulting in the release of 1-acyl-sn-glycerol 3-phosphate (lysophosphatidic acid or LysoPA). The resulting compound reacts with an acyl-CoA via lysophosphatidate acyltransferase, resulting in the release of a phosphatidic acid (PA or 1,2-diacyl-sn-glycerol 3-phosphate). Phosphatidic acid is transported to the mitochondrial outer membrane. Once in, it gets transported into the mitochondrial inner membrane. The phosphatidic acid reacts with cytidine triphosphate through a phosphatidate cytidyltransferase resulting in the release of a CDP-diacylglycerol (CDP-DG). The resulting compound reacts with a glycerol 3-phosphate through a CDP-diacylglycerol-glycerol-3-phosphate 3-phosphatidyltransferase resulting in the release of cytidine monophosphate and phosphatidylglycerophosphate (PGP). PGP reacts with phosphatidylglycerophosphatase GEP4 resulting in the release of phosphatidylglycerol (PG). PG reacts with a CDP-DG through a cardiolipin synthase resulting in the release of CL and cytidine monophosphate. Cardiolipin remodelling begins with the removal of an acyl chain to form 1-monolysocardiolipin (1-MLCL) via the lipase Cld1p. This is followed by the enzyme Taz1p transferring an acyl chain from a phospholipid (e.g. phosphatidylcholine) to reform cardiolipin.

## Reactions and transport
1. Hydrogen Ion + Glycerone phosphate + NADPH => NADP + Glycerol 3-phosphate
2. (2E)-Hexadecenoyl-CoA + Glycerol 3-phosphate => Coenzyme A + 1-palmitoylglycerol 3-phosphate; enzyme: Glycerol-3-phosphate O-acyltransferase (GPT2, SCT1)
3. Palmityl-CoA + 1-palmitoylglycerol 3-phosphate => Coenzyme A + PA(12:0/14:1(9Z)); enzyme: oleoyl-CoA: lysophosphatidate acyltransferase (LOA1, ALE1, TGL4, SLC1, TGL5)
4. Transport: PA(12:0/14:1(9Z)) [Mitochondrial Outer Membrane] => PA(12:0/14:1(9Z)) [Inner Membrane]; transporter: Ups1/Mdm35p heterodimer (UPS1, MDM35)
5. Transport: PA(12:0/14:1(9Z)) [Endoplasmic Reticulum] => PA(12:0/14:1(9Z)) [Mitochondrial Outer Membrane]; transporter: ERMES COMPLEX (MMM1, MDM12, MDM10, MDM34)
6. PA(12:0/14:1(9Z)) + Cytidine triphosphate + Hydrogen Ion => CDP-DG(12:0/14:1(9Z)) + Pyrophosphate; enzyme: Phosphatidate cytidylyltransferase (CDS1, TAM41); EC 2.7.7.41
7. CDP-DG(12:0/14:1(9Z)) + Glycerol 3-phosphate => Cytidine monophosphate + PGP(16:0/16:0) + Hydrogen Ion; enzyme: CDP-diacylglycerol--glycerol-3-phosphate 3-phosphatidyltransferase (PGS1); EC 2.7.8.5
8. Water + PGP(16:0/16:0) => PG(16:0/16:0) + Phosphate; enzyme: Phosphatidylglycerophosphatase GEP4, mitochondrial (GEP4); EC 3.1.3.27
9. PG(16:0/16:0) + CDP-DG(18:1(11Z)/28:0) => Cytidine monophosphate + Hydrogen Ion + CL(12:0/14:1(9Z)/18:1(11Z)/28:0); enzyme: Cardiolipin synthase (CMP-forming) (CRD1); EC 2.7.8.41
10. CL(12:0/14:1(9Z)/18:1(11Z)/28:0) => CL(12:0/14:1(9Z)/18:1(11Z)/28:0) (the change is not specified)
11. CL(12:0/14:1(9Z)/18:1(11Z)/28:0) => 1-MLCL(0:0/16:0/16:0/16:0); enzyme: lipase Cldp1 (CENPK1137D_3078)
12. 1-MLCL(0:0/16:0/16:0/16:0) => 2-MLCL(16:0/16:0/16:0/0:0)
13. 2-MLCL(16:0/16:0/16:0/0:0) => 2-MLCL(16:0/16:0/16:0/0:0) (the change is not specified)
14. 2-MLCL(16:0/16:0/16:0/0:0) => CL(12:0/14:1(9Z)/18:1(11Z)/28:0); enzyme: transacylase Taz1p (CENPK1137D_1833)

## Proteins
Glycerol-3-phosphate O-acyltransferase 2 (GPT2, P36148); Glycerol-3-phosphate O-acyltransferase 1 (SCT1, P32784); acyl-CoA:lyso-phospholipid acyltransferase (ALE1, Q08548); Probable 1-acyl-sn-glycerol-3-phosphate acyltransferase (SLC1, P33333); Lipase 4 (TGL4, P36165); Lysophosphatidic acid:oleoyl-CoA acyltransferase 1 (LOA1, Q06508); Lipase 5 (TGL5, Q12043); CDP-diacylglycerol--glycerol-3-phosphate 3-phosphatidyltransferase (PGS1, P25578); Phosphatidate cytidylyltransferase, mitochondrial (TAM41, P53230); Phosphatidylglycerophosphatase GEP4, mitochondrial (GEP4, P38812); Protein UPS1, mitochondrial (UPS1, Q05776); Mitochondrial distribution and morphology protein 34 (MDM34, P53083); Phosphatidate cytidylyltransferase (CDS1, P38221); Mitochondrial distribution and morphology protein 35 (MDM35, O60200); Maintenance of mitochondrial morphology protein 1 (MMM1, P41800); Mitochondrial distribution and morphology protein 10 (MDM10, P18409); Mitochondrial distribution and morphology protein 12 (MDM12, Q92328); Cardiolipin synthase (CMP-forming) (CRD1, Q07560); lipase Cldp1 (CENPK1137D_3078, N1P9W4); transacylase Taz1p (CENPK1137D_1833, N1NWI7)

## Metabolites
(2E)-Hexadecenoyl-CoA; 1-MLCL(0:0/16:0/16:0/16:0); 1-palmitoylglycerol 3-phosphate; 2-MLCL(16:0/16:0/16:0/0:0); CDP-DG(12:0/14:1(9Z)); CDP-DG(18:1(11Z)/28:0); CL(12:0/14:1(9Z)/18:1(11Z)/28:0); Coenzyme A; Cytidine monophosphate; Cytidine triphosphate; Glycerol 3-phosphate; Glycerone phosphate; Hydrogen Ion; NADP; NADPH; PA(12:0/14:1(9Z)); PG(16:0/16:0); PGP(16:0/16:0); Palmityl-CoA; Phosphate; Pyrophosphate; Water

## References
PMID 8196651, PMID 7961476, PMID 15210723, PMID 7476212, PMID 8789261, PMID 9169874, PMID 11544256, PMID 8196765, PMID 24374639, PMID 7608137, PMID 1332308, PMID 8972579, PMID 8203164

Pathway: Cardiolipin Biosynthesis CL(12:0/14:1(9Z)/18:1(11Z)/28:0) (SMP0005930, PW006728)